Drug metabolism - cytochrome P450 in Gardnerella pickettii JCP7659
Subsystem of 1261059.4 (emmamglass/Gardnerella_Pangenome), a genome-scale metabolic model of Gardnerella pickettii JCP7659. It holds 4 reactions and 2 genes.
The model file names no subsystems; reactions are grouped by the subsystem or pathway that their identifiers have in BiGG, VMH, KEGG or MetaCyc, so a group may be only a fragment of its pathway.
Identifiers like abs:AZOBR_p1130155 are KEGG genes, often of other species, which seem to stand in for this genome's matching genes.

1. 4-Glutathionyl Cyclophosphamide Hydrolase (rxn11808_c), EC 2.5.1.18
   Aldophosphamide + GSH ⇌ 4-Glutathionyl cyclophosphamide + H2O  (cytosol)
   Genes: abs:AZOBR_p1130155

2. 2-phenyl-1,3-propanediol monocarbamate:NAD+ oxidoreductase (rxn11834_c), EC 1.1.1.1
   2-Phenyl-1,3-propanediol monocarbamate + NAD ⇌ 3-Carbamoyl-2-phenylpropionaldehyde + NADH + H+  (cytosol)
   Genes: gvg:HMPREF0421_20841

3. 4-hydroxy-5-phenyltetrahydro-1,3-oxazin-2-one:NAD+ oxidoreductase (rxn11838_c), EC 1.1.1.1
   4-Hydroxy-5-phenyltetrahydro-1,3-oxazin-2-one + NAD → 5-Phenyl-1,3-oxazinane-2,4-dione + NADH + H+  (cytosol)
   Genes: gvg:HMPREF0421_20841

4. alcophosphamide:NAD+ oxidoreductase (rxn11809_c), EC 1.1.1.1
   NADH + H+ + Aldophosphamide ⇌ Alcophosphamide + NAD  (cytosol)
   Genes: gvg:HMPREF0421_20841

Genes: abs:AZOBR_p1130155, gvg:HMPREF0421_20841